352_03182016 (cdanielmachado/kefir_paper), a genome-scale metabolic model of an organism or community that the file does not name: subsystems with one or two reactions
The model file names no subsystems; reactions are grouped by the subsystem or pathway that their identifiers have in BiGG, VMH, KEGG or MetaCyc, so a group may be only a fragment of its pathway.

1. 2-dehydropantoate formaldehyde-lyase (3-methyl-2-oxobutanoate-forming), EC 2.1.2.11, 4.1.2.12
   2-Dehydropantoate <=> 3-Methyl-2-oxobutanoate + Formaldehyde  (cytosol)
2. Pantoate---beta-alanine ligase, EC 6.3.2.1
   Beta-Alanine + ATP + (R)-Pantoate => AMP + H+ + (R)-Pantothenate + Diphosphate  (cytosol)
Subsystem: Pantothenate and CoA biosynthesis

1. 2 succinyl 6 hydroxy 2 4 cyclohexadiene 1 carboxylate synthase, EC 2.2.1.9, 2.5.1.64, 4.1.1.71, 4.1.3.-, 4.2.99.20
   2-Oxoglutarate + H+ + Isochorismate <=> 2-Succinyl-6-hydroxy-2,4-cyclohexadiene-1-carboxylate + CO2 + Pyruvate  (cytosol)
   Genes: PROKKA_00031
2. R05611
   All-trans-Heptaprenyl diphosphate + Isopentenyl diphosphate => All-trans-Octaprenyl diphosphate + Diphosphate  (cytosol)
Subsystem: Ubiquinone and other terpenoid-quinone biosynthesis

1. 3 Methyl 2 oxopentanoate decarboxylase, EC 4.1.1.72
   (S)-3-Methyl-2-oxopentanoate + H+ => 2 methylbutyraldehyde + CO2  (cytosol)
   Genes: PROKKA_00300
Subsystem: Complex Alcohol Metabolism

1. A4GA
   4-Aminobutanoate + Glyoxylate => Glycine + Succinic semialdehyde  (cytosol)
   Genes: PROKKA_00717
2. A4PA
   4-Aminobutanoate + Pyruvate => L-Alanine + Succinic semialdehyde  (cytosol)
   Genes: PROKKA_00717
Subsystem: Alanine, aspartate and glutamate metabolism

1. A6PAG
   ATP + D-Galactose => ADP + D-Galactose 6-phosphate + H+  (cytosol)
   Genes: PROKKA_01448
2. D sorbitol dehydrogenase  D fructose producing, EC 1.1.1.14, 1.1.1.15
   NAD+ + D-Sorbitol => D-Fructose + H+ + NADH  (cytosol)
Subsystem: Fructose and mannose metabolism

1. Acetolactate synthase (step 2)
   2-(alpha-Hydroxyethyl)thiamine diphosphate + Pyruvate => (S)-2-Acetolactate + Thiamine diphosphate  (cytosol)
   Genes: PROKKA_00300
Subsystem: Amino acid metabolism: Valine, Leucine and Isoleucine biosynthesis

1. ADPglucose diphosphatase, EC 3.6.1.13, 3.6.1.21, 3.6.1.9
   ADPglucose + H2O => AMP + D-Glucose 1-phosphate + 2 H+  (cytosol)
Subsystem: Nucleotides

1. 4 amino 5 hydroxymethyl 2 methylpyrimidine synthetase
   5-amino-1-(5-phospho-D-ribosyl)imidazole + H2O => 4-Amino-5-hydroxymethyl-2-methylpyrimidine + Glycolaldehyde + 0.5 O2 + Phosphate  (cytosol)
   Genes: PROKKA_00507 or PROKKA_00647
Subsystem: Coenzymes and prosthetic groups

1. Phosphoribosylaminoimidazole carboxylase, EC 4.1.1.21
   5-amino-1-(5-phospho-D-ribosyl)imidazole + CO2 <=> 5-amino-1-(5-phospho-D-ribosyl)imidazole-4-carboxylate + H+  (cytosol)
   Genes: PROKKA_01472 and PROKKA_01473
Subsystem: IMP Biosynthesis

1. Dihydroneopterin aldolase
   Dihydroneopterin => 2 Amino 4 hydroxy 6 hydroxymethyl 7 8 dihydropteridine + Glycolaldehyde  (cytosol)
   Genes: PROKKA_00466
Subsystem: Folate biosynthesis

1. Enoyl CoA hydratase  bacterial, EC 4.2.1.17
   2-Methylprop-2-enoyl-CoA + H2O + H+ <=> S 3 Hydroxyisobutyryl CoA C25H38N7O18P3S  (cytosol)
2. B-ketoacyl synthetase (n-C14:0), EC 2.3.1.41
   Acetyl-CoA + 17 H+ + 6 Malonyl CoA + 12 NADPH => 6 CO2 + 7 CoA + 5 H2O + 12 NADP+ + Tetradecanoate (n-C14:0)  (cytosol)
   Genes: PROKKA_01710 and PROKKA_01996
Subsystem: Lipids

1. Enolase-phosphatase E1, EC 3.1.3.77
   2,3-diketo-5-methylthio-1-phosphopentane + H2O => 1,2-Dihydroxy-5-(methylthio)pent-1-en-3-one + Phosphate  (cytosol)
Subsystem: Methionine Salvage

1. Fatty acid  CoA ligase  tetradecanoate
   ATP + CoA + Tetradecanoate (n-C14:0) => AMP + Diphosphate + Tetradecanoyl-CoA (n-C14:0CoA)  (cytosol)
   Genes: PROKKA_02000
Subsystem: Fatty Acid Degradation

1. Formaldehyde extrusion  pp
   Formaldehyde [cytosol] + H+ [periplasm] => Formaldehyde [periplasm] + H+ [cytosol]
   Genes: PROKKA_00610
2. Phenylethanol extrusiont via ABC system
   ATP [cytosol] + H2O [cytosol] + Phenylethyl alcohol [cytosol] => ADP [cytosol] + H+ [cytosol] + Phenylethyl alcohol [extracellular space] + Phosphate [cytosol]
Subsystem: Transport, solvent extrusion

1. FmnRD dependent monooxygenase  methanesulfonate
   Flavin mononucleotide reduced C17H21N4O9P + Methanesulfonate + O2 => Formaldehyde + FMN C17H19N4O9P + H2O + H+ + Sulfite  (cytosol)
Subsystem: Phosphate and sulfur

1. Fe-enterobactin transport via ton system (extracellular)
   Fe-enterobactin [extracellular space] + H+ [periplasm] => Fe-enterobactin [periplasm] + H+ [cytosol]
2. Salmochelin S4 Fe III transport via ton system extracellular
   H+ [periplasm] + Salmochelin-S4-Fe-III [extracellular space] => H+ [cytosol] + Salmochelin-S4-Fe-III [periplasm]
Subsystem: Transport, Outer Membrane

1. Galactose 1 phosphate uridylyltransferase, EC 2.7.7.10, 2.7.7.64
   Alpha-D-Galactose 1-phosphate + H+ + UTP <=> Diphosphate + UDPgalactose  (cytosol)
   Genes: PROKKA_01069
Subsystem: Galactose metabolism

1. Alpha-glucuronidase, de-branching xylan
   H2O + Xylan (4 backbone units, 1 glcur side chain) <=> D-Glucuronate + Xylotetraose  (cytosol)
   Genes: PROKKA_00322
2. Exo-xylosidase
   3 H2O + Xylotetraose <=> 4 D-Xylose  (cytosol)
Subsystem: Xylan Metabolism

1. 4-aminobutyrate/glutamate antiport
   4-Aminobutanoate [cytosol] + L-Glutamate [extracellular space] <=> 4-Aminobutanoate [extracellular space] + L-Glutamate [cytosol]
   Genes: PROKKA_00335
Subsystem: Putative Transporters

1. Glycerate kinase, EC 2.7.1.31
   ATP + (R)-Glycerate => 3-Phospho-D-glycerate + ADP + H+  (cytosol)
   Genes: PROKKA_02164
Subsystem: Glyoxylate Metabolism

1. Glyoxalase I; Ni-dependent, EC 4.4.1.5
   (R)-S-Lactoylglutathione <=> Reduced glutathione + Methylglyoxal  (cytosol)
2. Phosphoketolase (fructose-6-phosphate utilizing)
   D-Fructose 6-phosphate + Phosphate => Acetyl phosphate + D-Erythrose 4-phosphate + H2O  (cytosol)
   Genes: PROKKA_01461
Subsystem: Calvin cycle/Pentose phosphate pathway

1. Glutathione peridoxase, EC 1.11.1.9
   2 Reduced glutathione + Hydrogen peroxide => Oxidized glutathione + 2 H2O  (cytosol)
   Genes: PROKKA_00244
Subsystem: Glutathione metabolism

1. Hydroxymethylglutaryl CoA synthase, EC 2.3.3.10
   Acetoacetyl-CoA + Acetyl-CoA + H2O => CoA + H+ + Hydroxymethylglutaryl CoA  (cytosol)
   Genes: PROKKA_02075
Subsystem: Cholesterol metabolism

1. 3-Mercaptopyruvate:Cyanide Sulfurtransferase
   Mercaptopyruvate + Sulfite => Pyruvate + Thiosulfate  (cytosol)
Subsystem: Sulfite metabolism

1. B-ketoacyl synthetase (palmitate, n-C16:0), EC 2.3.1.41, 2.3.1.85
   Acetyl-CoA + 20 H+ + 7 Malonyl CoA + 14 NADPH => 7 CO2 + 8 CoA + 6 H2O + Hexadecanoate (n-C16:0) + 14 NADP+  (cytosol)
   Genes: PROKKA_01710 and PROKKA_01996
Subsystem: Fatty acid elongation

1. 2C-methyl-D-erythritol 2,4 cyclodiphosphate dehydratase
   2-C-methyl-D-erythritol 2,4-cyclodiphosphate + NADPH => 1-hydroxy-2-methyl-2-(E)-butenyl 4-diphosphate + H2O + NADP+  (cytosol)
Subsystem: Terpenoid backbone biosynthesis

1. METRR
   L-Methionine <=> D-Methionine  (cytosol)
Subsystem: Cysteine and methionine metabolism

1. Metanesulfonate reductase  NADPH2, EC 1.8.2.2
   Methanethiol + 3 H2O + 3 NADP+ <=> 4 H+ + Methanesulfonate + 3 NADPH  (cytosol)
2. PAPSSH, EC 3.6.2.2
   2 H+ + Adenosine 3',5'-bisphosphate + Sulfate <=> H2O + 3'-Phosphoadenylyl sulfate  (cytosol)
Subsystem: Sulfur metabolism

1. NAD diphosphatase, peroxisomal
   H2O + NAD+ <=> AMP + NMN + 2 H+  (cytosol)
   Genes: PROKKA_00695
Subsystem: Lipid Metabolism

1. NAPRTase (rev), EC 2.4.2.11
   H+ + Nicotinate + 5-Phospho-alpha-D-ribose 1-diphosphate <=> Nicotinate D-ribonucleotide + Diphosphate  (cytosol)
   Genes: PROKKA_00519
Subsystem: Nicotinate and nicotinamide metabolism

1. Ammomnium proton dissociation
   H+ + Ammonia <=> Ammonium  (cytosol)
   Genes: none (spontaneous)
Subsystem: Other

1. Nucleoside-triphosphatase (ATP), EC 3.6.1.15, 3.6.1.3, 3.6.1.5, 3.6.1.8, 3.6.3.1, 3.6.3.10, 3.6.3.11, 3.6.3.12, 3.6.3.14, 3.6.3.15, 3.6.3.16, 3.6.3.17, 3.6.3.18, 3.6.3.19, 3.6.3.2, 3.6.3.20, 3.6.3.21, 3.6.3.22, 3.6.3.23, 3.6.3.24, 3.6.3.25, 3.6.3.26, 3.6.3.27, 3.6.3.28, 3.6.3.29, 3.6.3.3, 3.6.3.30, 3.6.3.31, 3.6.3.32, 3.6.3.33, 3.6.3.34, 3.6.3.35, 3.6.3.36, 3.6.3.37, 3.6.3.38, 3.6.3.39, 3.6.3.4, 3.6.3.40, 3.6.3.41, 3.6.3.42, 3.6.3.43, 3.6.3.44, 3.6.3.46, 3.6.3.47, 3.6.3.48, 3.6.3.49, 3.6.3.5, 3.6.3.50, 3.6.3.51, 3.6.3.52, 3.6.3.53, 3.6.3.54, 3.6.3.6, 3.6.3.7, 3.6.3.8, 3.6.3.9, 3.6.4.1, 3.6.4.10, 3.6.4.11, 3.6.4.12, 3.6.4.13, 3.6.4.2, 3.6.4.3, 3.6.4.4, 3.6.4.5, 3.6.4.6, 3.6.4.7, 3.6.4.8, 3.6.4.9
   ATP + H2O => ADP + H+ + Phosphate  (cytosol)
   Genes: PROKKA_01356
2. ATP maintenance requirement, EC 3.6.1.15, 3.6.1.3, 3.6.1.5
   ATP + H2O => ADP + H+ + Phosphate  (cytosol)
Subsystem: Biomass and maintenance functions

1. Pyruvate carboxylase, EC 6.4.1.1
   ATP + Bicarbonate + Pyruvate => ADP + H+ + Oxaloacetate + Phosphate  (cytosol)
   Genes: PROKKA_00119
2. Pyruvate dehydrogenase (dihydrolipoamide dehydrogenase) reversible, EC 1.8.1.4
   Dihydrolipoamide + NAD+ => H+ + Lipoamide + NADH  (cytosol)
   Genes: PROKKA_01830
Subsystem: TCA cycle

1. Pyruvate dehydrogenase (lipoamide), EC 1.2.4.1
   H+ + Lipoamide + Pyruvate => S-Acetyldihydrolipoamide + CO2  (cytosol)
2. Pyruvate dehydrogenase (dihydrolipoamide) reversible, EC 2.3.1.12, 2.3.1.168
   S-Acetyldihydrolipoamide + CoA <=> Acetyl-CoA + Dihydrolipoamide  (cytosol)
Subsystem: Gluconeogenesis

1. Inorganic diphosphatase, EC 3.6.1.1
   H2O + Diphosphate => H+ + 2 Phosphate  (cytosol)
   Genes: PROKKA_01969
Subsystem: Anaplerotic Reactions

1. Phosphopantothenate-cysteine ligase, EC 6.3.2.5
   D-4'-Phosphopantothenate + CTP + L-Cysteine => N-((R)-4-Phosphopantothenoyl)-L-cysteine + CDP + H+ + Phosphate  (cytosol)
   Genes: PROKKA_00199
Subsystem: Vitamins and Cofactor Biosynthesis

1. Phenylpyruvate decarboxylase, EC 4.1.1.-, 4.1.1.43
   H+ + Phenylpyruvate => CO2 + Phenylacetaldehyde  (cytosol)
   Genes: PROKKA_00300 or PROKKA_01107
Subsystem: Aromatic Compounds Degradation, Phenylacetyl CoA Catabolom

1. Pseudouridylate synthase
   Alpha-D-Ribose 5-phosphate + Uracil => H2O + Pseudouridine 5 phosphate  (cytosol)
Subsystem: Translation

1. D sorbitol transport in via proton symport
   H+ [extracellular space] + D-Sorbitol [extracellular space] => H+ [cytosol] + D-Sorbitol [cytosol]
   Genes: PROKKA_01466
Subsystem: Secondary transporters

1. Superoxide dismutase, EC 1.15.1.1
   2 H+ + 2 Superoxide anion => Hydrogen peroxide + O2  (cytosol)
   Genes: PROKKA_00683
Subsystem: ROS Detoxification

1. Sucrose-phosphate phosphatase, EC 3.1.3.24
   H2O + Sucrose 6-phosphate => Phosphate + Sucrose  (cytosol)
Subsystem: Glycogen and sucrose metabolism

1. SR5
   Glycine betaine + Phosphate + Reduced thioredoxin + H+ => Acetyl phosphate + H2O + Trimethylamine + Oxidized thioredoxin  (cytosol)
Subsystem: Stickland Reaction

1. Succinyl-coA reductase (NADPH), EC 1.2.1.76
   H+ + NADPH + Succinyl-CoA <=> CoA + NADP+ + Succinic semialdehyde  (cytosol)
Subsystem: Oxidoreduction of electron transfer metabolites

1. Tryptophan transaminase, EC 2.6.1.27
   2-Oxoglutarate + L-Tryptophan <=> L-Glutamate + Indolepyruvate  (cytosol)
   Genes: PROKKA_00969
Subsystem: Tryptophan metabolism

1. UDP-N-acetyl-D-glucosamine 2-epimerase (Hydrolysis), EC 3.2.1.183, 5.1.3.14, 5.1.3.7
   H2O + UDP-N-acetyl-D-glucosamine <=> N-Acetyl-D-mannosamine + H+ + UDP  (cytosol)
   Genes: PROKKA_00361
Subsystem: Aminosugar metabolism

1. Cation Diffusion Facilitator (Cdf) Tcdb:2.A.4.2.3
   Zinc [extracellular space] => Zinc [cytosol]
   Genes: PROKKA_00125 or PROKKA_00585 or PROKKA_01628
Subsystem: Channel-type facilitator